Pathway: Biosynthesis of secondary metabolites - Lactococcus taiwanensis (part 2 of 2)
KEGG pathway lti01110
Organism: Lactococcus taiwanensis (Prokaryotes > Bacteria > Bacilli > Lactococcus)
Derived from the reference map by orthology, which does not show that the pathway is active here.

## Further reactions
  Dimethylallyl diphosphate <=> tRNA containing 6-isopentenyladenosine. Dimethylallyl diphosphate + tRNA adenine <=> Diphosphate + tRNA containing 6-isopentenyladenosine (R01122, EC 2.5.1.75). Catalysed by tRNA dimethylallyltransferase: miaA (JW886_03660).
  Menaquinone <=> Menaquinol. Menaquinone + H+ + NADH <=> Menaquinol + NAD+ (R02964, EC 1.6.5.2). Catalysed by NAD(P)H dehydrogenase (quinone): JW886_00535.
  Phylloquinol <=> Phylloquinone. Phylloquinone + NADH + H+ <=> Phylloquinol + NAD+ (R03816, EC 1.6.5.2). Catalysed by NAD(P)H dehydrogenase (quinone): JW886_00535.
  (S)-2-Acetolactate <=> (R)-Acetoin. (S)-2-Acetolactate <=> (R)-Acetoin + CO2 (R02948, EC 4.1.1.5). Catalysed by acetolactate decarboxylase: JW886_05475, budA (JW886_05870).
  Diacetyl <=> (S)-Acetoin. Diacetyl + NADH + H+ <=> (S)-Acetoin + NAD+ (R09078, EC 1.1.1.304). Catalysed by meso-butanediol dehydrogenase / (S,S)-butanediol dehydrogenase / diacetyl reductase: JW886_04815.
  L-Valine <=> 3-Methyl-2-oxobutanoic acid. L-Valine + Pyruvate <=> 3-Methyl-2-oxobutanoic acid + L-Alanine (R01215, EC 2.6.1.66). Catalysed by alanine-synthesizing transaminase: JW886_01775.
  2-Oxoglutarate <=> Succinyl-CoA. 2-Oxoglutarate + CoA + NAD+ <=> Succinyl-CoA + CO2 + NADH + H+ (R08549, EC 1.2.1.105). Catalysed by dihydrolipoyl dehydrogenase: lpdA.
  L-Glutamate <=> L-Glutamyl 5-phosphate. ATP + L-Glutamate <=> ADP + L-Glutamyl 5-phosphate (R00239, EC 2.7.2.11). Catalysed by glutamate 5-kinase: proB (JW886_07310).
  3-Phospho-D-glycerate <=> 3-Phospho-D-glyceroyl phosphate. ATP + 3-Phospho-D-glycerate <=> ADP + 3-Phospho-D-glyceroyl phosphate (R01512, EC 2.7.2.3). Catalysed by phosphoglycerate kinase: JW886_02145.
  3-Phospho-D-glycerate <=> 3-Phosphonooxypyruvate. 3-Phospho-D-glycerate + NAD+ <=> 3-Phosphonooxypyruvate + NADH + H+ (R01513, EC 1.1.1.95). Catalysed by D-3-phosphoglycerate dehydrogenase / 2-oxoglutarate reductase: JW886_03530.
  L-Serine <=> Pyruvate. L-Serine <=> Pyruvate + Ammonia (R00220, EC 4.3.1.17). Catalysed by L-serine dehydratase: sdaAB (JW886_04480), sdaAA (JW886_04485).
  L-Serine <=> O-Phospho-L-serine. O-Phospho-L-serine + H2O <=> L-Serine + Orthophosphate (R00582, EC 3.1.3.3). Catalysed by phosphoserine phosphatase: serB (JW886_03535).
  O-Phospho-L-serine <=> 3-Phosphonooxypyruvate. O-Phospho-L-serine + 2-Oxoglutarate <=> 3-Phosphonooxypyruvate + L-Glutamate (R04173, EC 2.6.1.52). Catalysed by phosphoserine aminotransferase: serC (JW886_03525).
  L-Cystathionine <=> L-Homocysteine. L-Cystathionine + H2O <=> L-Homocysteine + Ammonia + Pyruvate (R01286, EC 4.4.1.13). Catalysed by cysteine-S-conjugate beta-lyase: JW886_04340; cysteine-S-conjugate beta-lyase: JW886_09085.
  2-Oxo-5-methylthiopentanoic acid <=> Homomethionine. 2-Oxo-5-methylthiopentanoic acid + L-Amino acid <=> Homomethionine + 2-Oxo acid (R08622, EC 2.6.1.-). Catalysed by branched-chain amino acid aminotransferase: JW886_06170.
  D-Glycerate <=> 2-Phospho-D-glycerate. D-Glycerate + ATP <=> 2-Phospho-D-glycerate + ADP (R08572, EC 2.7.1.165). Catalysed by glycerate 2-kinase: JW886_04615.
  2-Phospho-D-glycerate <=> Phosphoenolpyruvate. 2-Phospho-D-glycerate <=> Phosphoenolpyruvate + H2O (R00658, EC 4.2.1.11). Catalysed by enolase 1/2/3: eno (JW886_03735).
  2-Phospho-D-glycerate <=> 3-Phospho-D-glycerate (R01518, EC 5.4.2.11). Catalysed by 2,3-bisphosphoglycerate-dependent phosphoglycerate mutase: JW886_02625, JW886_08080.
  Ammonia <=> Carbamoyl phosphate. ATP + Ammonia + HCO3- <=> ADP + Carbamoyl phosphate + H2O (R00150, EC 2.7.2.2). Catalysed by carbamate kinase: arcC (JW886_09520), arcC (JW886_09525).
  Ammonia <=> L-Glutamine. L-Glutamine + H2O <=> L-Glutamate + Ammonia (R00256, EC 3.5.1.2, 6.3.5.5). Catalysed by carbamoyl-phosphate synthase large subunit: carB; carbamoyl-phosphate synthase small subunit: carA; phosphoribosylformylglycinamidine synthase subunit PurQ / glutaminase: purQ (JW886_06950).
  L-Proline <=> (S)-1-Pyrroline-5-carboxylate. L-Proline + NAD+ <=> (S)-1-Pyrroline-5-carboxylate + NADH + H+ (R01248, EC 1.5.1.2). Catalysed by pyrroline-5-carboxylate reductase: JW886_08865.
  L-Proline <=> (S)-1-Pyrroline-5-carboxylate. L-Proline + NADP+ <=> (S)-1-Pyrroline-5-carboxylate + NADPH + H+ (R01251, EC 1.5.1.2). Catalysed by pyrroline-5-carboxylate reductase: JW886_08865.
  ATP + Glycerol <=> ADP + sn-Glycerol 3-phosphate (R00847, EC 2.7.1.30). Catalysed by glycerol kinase: glpK (JW886_02195).
  Phosphatidate <=> CDP-diacylglycerol. CTP + Phosphatidate <=> Diphosphate + CDP-diacylglycerol (R01799, EC 2.7.7.41). Catalysed by phosphatidate cytidylyltransferase: JW886_00385.
  Phosphatidate <=> 1-Acyl-sn-glycerol 3-phosphate. Phosphatidate + CoA <=> 1-Acyl-sn-glycerol 3-phosphate + Acyl-CoA (R02241, EC 2.3.1.51). Catalysed by 1-acyl-sn-glycerol-3-phosphate acyltransferase: JW886_01460.
  1,2-Diacyl-sn-glycerol <=> Phosphatidate. ATP + 1,2-Diacyl-sn-glycerol <=> ADP + Phosphatidate (R02240, EC 2.7.1.107). Catalysed by diacylglycerol kinase (ATP): JW886_03005.
  L-Glutamate 5-semialdehyde <=> L-Glutamyl 5-phosphate. L-Glutamate 5-semialdehyde + Orthophosphate + NADP+ <=> L-Glutamyl 5-phosphate + NADPH + H+ (R03313, EC 1.2.1.41). Catalysed by glutamate-5-semialdehyde dehydrogenase: JW886_07305.
  sn-Glycerol 3-phosphate <=> Glycerone phosphate. sn-Glycerol 3-phosphate + NAD+ <=> Glycerone phosphate + NADH + H+ (R00842, EC 1.1.1.94). Catalysed by glycerol-3-phosphate dehydrogenase (NAD(P)+): JW886_06325.
  sn-Glycerol 3-phosphate <=> Glycerone phosphate. sn-Glycerol 3-phosphate + NADP+ <=> Glycerone phosphate + NADPH + H+ (R00844, EC 1.1.1.94). Catalysed by glycerol-3-phosphate dehydrogenase (NAD(P)+): JW886_06325.
  sn-Glycerol 3-phosphate <=> Glycerone phosphate. sn-Glycerol 3-phosphate + Oxygen <=> Glycerone phosphate + Hydrogen peroxide (R00846, EC 1.1.3.21). Catalysed by alpha-glycerophosphate oxidase: glpO (JW886_02190).
  sn-Glycerol 3-phosphate <=> 1-Acyl-sn-glycerol 3-phosphate. Acyl phosphate + sn-Glycerol 3-phosphate <=> 1-Acyl-sn-glycerol 3-phosphate + Orthophosphate (R12241, EC 2.3.1.275). Catalysed by acyl phosphate:glycerol-3-phosphate acyltransferase: plsY (JW886_05160).
  D-Ribulose 5-phosphate <=> D-Xylulose 5-phosphate (R01529, EC 5.1.3.1). Catalysed by ribulose-phosphate 3-epimerase: JW886_09130.
  2-Polyprenyl-6-methoxy-1,4-benzoquinone <=> 2-Polyprenyl-3-methyl-6-methoxy-1,4-benzoquinone. 2-Polyprenyl-6-methoxy-1,4-benzoquinone + S-Adenosyl-L-methionine <=> 2-Polyprenyl-3-methyl-6-methoxy-1,4-benzoquinone + S-Adenosyl-L-homocysteine (R08774). Catalysed by demethylmenaquinone methyltransferase / 2-methoxy-6-polyprenyl-1,4-benzoquinol methylase: JW886_07920.
  D-Fructose 6-phosphate <=> D-Fructose 1,6-bisphosphate. ATP + D-Fructose 6-phosphate <=> ADP + D-Fructose 1,6-bisphosphate (R00756, EC 2.7.1.11). Catalysed by 6-phosphofructokinase 1: pfkA (JW886_06305).
  D-Fructose 1,6-bisphosphate <=> Glycerone phosphate + D-Glyceraldehyde 3-phosphate (R01068, EC 4.1.2.13). Catalysed by fructose-bisphosphate aldolase, class II: JW886_08990.
  D-Glyceraldehyde 3-phosphate <=> Glycerone phosphate (R01015, EC 5.3.1.1). Catalysed by triosephosphate isomerase (TIM): JW886_05560.
  D-Glyceraldehyde 3-phosphate <=> 3-Phospho-D-glyceroyl phosphate. D-Glyceraldehyde 3-phosphate + Orthophosphate + NAD+ <=> 3-Phospho-D-glyceroyl phosphate + NADH + H+ (R01061, EC 1.2.1.12). Catalysed by glyceraldehyde 3-phosphate dehydrogenase (phosphorylating): gap (JW886_00885), gap (JW886_03350).
  D-Glyceraldehyde 3-phosphate + D-Fructose 6-phosphate <=> D-Erythrose 4-phosphate + D-Xylulose 5-phosphate. D-Fructose 6-phosphate + D-Glyceraldehyde 3-phosphate <=> D-Erythrose 4-phosphate + D-Xylulose 5-phosphate (R01067, EC 2.2.1.1). Catalysed by transketolase: tkt (JW886_07420).
  D-Glyceraldehyde 3-phosphate + Sedoheptulose 7-phosphate <=> D-Xylulose 5-phosphate + D-Ribose 5-phosphate. Sedoheptulose 7-phosphate + D-Glyceraldehyde 3-phosphate <=> D-Ribose 5-phosphate + D-Xylulose 5-phosphate (R01641, EC 2.2.1.1). Catalysed by transketolase: tkt.
  D-Ribose 5-phosphate <=> 5-Phospho-alpha-D-ribose 1-diphosphate. ATP + D-Ribose 5-phosphate <=> AMP + 5-Phospho-alpha-D-ribose 1-diphosphate (R01049, EC 2.7.6.1). Catalysed by ribose-phosphate pyrophosphokinase: JW886_04440, JW886_08740.
  D-Ribose 5-phosphate <=> D-Ribulose 5-phosphate (R01056, EC 5.3.1.6). Catalysed by ribose 5-phosphate isomerase A: rpiA (JW886_00830).
  D-Fructose 6-phosphate <=> D-Fructose 1,6-bisphosphate. D-Fructose 1,6-bisphosphate + H2O <=> D-Fructose 6-phosphate + Orthophosphate (R00762, EC 3.1.3.11). Catalysed by fructose-1,6-bisphosphatase III: JW886_02180.
  2-Oxoadipate <=> Glutaryl-CoA. 2-Oxoadipate + CoA + NAD+ <=> Glutaryl-CoA + CO2 + NADH + H+ (R01933, EC 1.2.1.-). Catalysed by dihydrolipoyl dehydrogenase: lpdA.
  Indole <=> L-Tryptophan. L-Serine + Indole <=> L-Tryptophan + H2O (R00674, EC 4.2.1.20). Catalysed by tryptophan synthase alpha chain: JW886_06595; tryptophan synthase beta chain: trpB.
  L-Arginine <=> L-Citrulline. L-Arginine + H2O <=> L-Citrulline + Ammonia (R00552, EC 3.5.3.6). Catalysed by arginine deiminase: arcA (JW886_09540).
  Prephenate <=> 3-(4-Hydroxyphenyl)pyruvate. Prephenate + NAD+ <=> 3-(4-Hydroxyphenyl)pyruvate + CO2 + NADH + H+ (R01728, EC 1.3.1.12). Catalysed by prephenate dehydrogenase: JW886_08215.
  alpha-D-Glucose 6-phosphate <=> beta-D-Glucose 6-phosphate (R02739, EC 5.3.1.9). Catalysed by glucose-6-phosphate isomerase: JW886_00525.
  beta-D-Glucose 6-phosphate <=> D-Glucono-1,5-lactone 6-phosphate. beta-D-Glucose 6-phosphate + NADP+ <=> D-Glucono-1,5-lactone 6-phosphate + NADPH + H+ (R02736, EC 1.1.1.363, 1.1.1.49). Catalysed by glucose-6-phosphate 1-dehydrogenase: JW886_00775.
  D-Glucono-1,5-lactone 6-phosphate <=> 6-Phospho-D-gluconate. D-Glucono-1,5-lactone 6-phosphate + H2O <=> 6-Phospho-D-gluconate (R02035, EC 3.1.1.31). Catalysed by 6-phosphogluconolactonase: JW886_00485.
  6-Phospho-D-gluconate <=> D-Ribulose 5-phosphate. 6-Phospho-D-gluconate + NADP+ <=> D-Ribulose 5-phosphate + CO2 + NADPH + H+ (R01528, EC 1.1.1.44). Catalysed by 6-phosphogluconate dehydrogenase: gnd (JW886_00615), gndA (JW886_03600).
  6-Phospho-D-gluconate <=> D-Ribulose 5-phosphate. 6-Phospho-D-gluconate + NAD+ <=> D-Ribulose 5-phosphate + CO2 + NADH + H+ (R10221, EC 1.1.1.343). Catalysed by 6-phosphogluconate dehydrogenase: gnd, gndA.
  beta-D-Glucose 6-phosphate <=> D-Glucono-1,5-lactone 6-phosphate. beta-D-Glucose 6-phosphate + NAD+ <=> D-Glucono-1,5-lactone 6-phosphate + NADH + H+ (R10907, EC 1.1.1.363). Catalysed by glucose-6-phosphate 1-dehydrogenase: JW886_00775.
  alpha-D-Glucose 6-phosphate <=> beta-D-Fructose 6-phosphate (R02740, EC 5.3.1.9). Catalysed by glucose-6-phosphate isomerase: JW886_00525.
  alpha-D-Glucose 6-phosphate <=> D-Fructose 6-phosphate (R13199, EC 5.3.1.9). Catalysed by glucose-6-phosphate isomerase: JW886_00525.
  D-Glucose 6-phosphate <=> D-Glucose. ATP + D-Glucose <=> ADP + D-Glucose 6-phosphate (R00299, EC 2.7.1.2). Catalysed by glucokinase: JW886_09480.
  D-Gluconic acid <=> 6-Phospho-D-gluconate. ATP + D-Gluconic acid <=> ADP + 6-Phospho-D-gluconate (R01737, EC 2.7.1.12). Catalysed by gluconokinase: gntK (JW886_00610).
  D-Glucose 6-phosphate <=> D-Fructose 6-phosphate (R00771, EC 5.3.1.9). Catalysed by glucose-6-phosphate isomerase: JW886_00525.
  1D-myo-Inositol 3-phosphate <=> myo-Inositol. 1D-myo-Inositol 3-phosphate + H2O <=> myo-Inositol + Orthophosphate (R01187, EC 3.1.3.25). Catalysed by myo-inositol-1(or 4)-monophosphatase: JW886_03220.
  Starch <=> D-Glucose 1-phosphate. Starch + Orthophosphate <=> Amylose + D-Glucose 1-phosphate (R02111, EC 2.4.1.1). Catalysed by glycogen phosphorylase: JW886_03975; 4-alpha-glucanotransferase: JW886_03955.
  Starch <=> Maltose + Dextrin. Starch <=> Dextrin + Maltose (R02112, EC 3.2.1.1, 3.2.1.133). Catalysed by alpha-amylase: JW886_05720; cyclomaltodextrinase / maltogenic alpha-amylase / neopullulanase: JW886_08000.
  Maltodextrin <=> Maltose. Maltodextrin + H2O <=> Maltose (R11262, EC 3.2.1.1, 3.2.1.133). Catalysed by alpha-amylase: JW886_05720; cyclomaltodextrinase / maltogenic alpha-amylase / neopullulanase: JW886_08000.
  L-Homoserine <=> O-Succinyl-L-homoserine. Succinyl-CoA + L-Homoserine <=> CoA + O-Succinyl-L-homoserine (R01777, EC 2.3.1.46). Catalysed by homoserine O-succinyltransferase/O-acetyltransferase: JW886_09095.
  O-Succinyl-L-homoserine <=> Succinate + L-Cystathionine. O-Succinyl-L-homoserine + L-Cysteine <=> L-Cystathionine + Succinate (R03260, EC 2.5.1.48). Catalysed by cystathionine gamma-synthase: JW886_09090.
  Penicillin <=> 6-Aminopenicillanate. Penicillin + H2O <=> Carboxylate + 6-Aminopenicillanate (R02170, EC 3.5.1.11). Catalysed by penicillin V amidase: JW886_03435, JW886_05565.
  Fe-coproporphyrin III <=> Coproporphyrin III. Fe-coproporphyrin III + 2 H+ <=> Coproporphyrin III + Fe2+ (R11329, EC 4.99.1.9). Catalysed by protoporphyrin/coproporphyrin ferrochelatase: hemH.
  Aminofructose 6-phosphate <=> Iminoerythrose 4-phosphate. Aminofructose 6-phosphate + D-Ribose 5-phosphate <=> Iminoerythrose 4-phosphate + Sedoheptulose 7-phosphate (R06590, EC 2.2.1.1). Catalysed by transketolase: tkt.
  AMP <=> ADP. ATP + AMP <=> 2 ADP (R00127, EC 2.7.4.3). Catalysed by adenylate kinase: JW886_00155.
  IMP <=> 1-(5'-Phosphoribosyl)-5-formamido-4-imidazolecarboxamide. IMP + H2O <=> 1-(5'-Phosphoribosyl)-5-formamido-4-imidazolecarboxamide (R01127, EC 3.5.4.10). Catalysed by phosphoribosylaminoimidazolecarboxamide formyltransferase / IMP cyclohydrolase: purH (JW886_06880).
  IMP <=> Xanthosine 5'-phosphate. IMP + NAD+ + H2O <=> Xanthosine 5'-phosphate + NADH + H+ (R01130, EC 1.1.1.205). Catalysed by IMP dehydrogenase: guaB (JW886_02065).
  Xanthosine 5'-phosphate <=> Xanthine. Xanthosine 5'-phosphate + Diphosphate <=> Xanthine + 5-Phospho-alpha-D-ribose 1-diphosphate (R02142, EC 2.4.2.22, 2.4.2.8). Catalysed by hypoxanthine phosphoribosyltransferase: hpt (JW886_01140), hpt (JW886_06885); xanthine phosphoribosyltransferase: JW886_05615.
  Xanthosine <=> Xanthine. Xanthosine + Orthophosphate <=> Xanthine + alpha-D-Ribose 1-phosphate (R02297, EC 2.4.2.1). Catalysed by purine-nucleoside phosphorylase: deoD (JW886_04895).
  L-Asparagine <=> L-Aspartate. L-Asparagine + H2O <=> L-Aspartate + Ammonia (R00485, EC 3.5.1.1). Catalysed by L-asparaginase: JW886_04125.
  L-Asparagine <=> L-Aspartate. ATP + L-Aspartate + L-Glutamine + H2O <=> AMP + Diphosphate + L-Asparagine + L-Glutamate (R00578, EC 6.3.5.4). Catalysed by asparagine synthase (glutamine-hydrolysing): asnB (JW886_00805), asnB (JW886_02695).
  N-Acetylornithine <=> L-Ornithine. N-Acetylornithine + H2O <=> Acetate + L-Ornithine (R00669, EC 3.5.1.16). Catalysed by acetylornithine deacetylase: JW886_03375.
  (S)-Lactate <=> Pyruvate. (S)-Lactate + NAD+ <=> Pyruvate + NADH + H+ (R00703, EC 1.1.1.27). Catalysed by L-lactate dehydrogenase: JW886_05550, JW886_06295.
  Ethanol <=> Acetaldehyde. Ethanol + NAD+ <=> Acetaldehyde + NADH + H+ (R00754, EC 1.1.1.1). Catalysed by acetaldehyde dehydrogenase / alcohol dehydrogenase: adhE (JW886_00490); alcohol dehydrogenase, propanol-preferring: adhP (JW886_08490).
  5-Phosphoribosylamine <=> 5-Phospho-alpha-D-ribose 1-diphosphate. 5-Phosphoribosylamine + Diphosphate + L-Glutamate <=> L-Glutamine + 5-Phospho-alpha-D-ribose 1-diphosphate + H2O (R01072, EC 2.4.2.14). Catalysed by amidophosphoribosyltransferase: JW886_06940.
  L-Leucine <=> 4-Methyl-2-oxopentanoate. L-Leucine + 2-Oxoglutarate <=> 4-Methyl-2-oxopentanoate + L-Glutamate (R01090, EC 2.6.1.42). Catalysed by branched-chain amino acid aminotransferase: JW886_06170.
  alpha-D-Glucose <=> beta-D-Glucose (R01602, EC 5.1.3.3). Catalysed by aldose 1-epimerase: JW886_06835, JW886_09300.
  beta-D-Glucose <=> beta-D-Glucose 6-phosphate. ATP + beta-D-Glucose <=> ADP + beta-D-Glucose 6-phosphate (R01600, EC 2.7.1.2). Catalysed by glucokinase: JW886_09480.
  Apo-[acyl-carrier protein] <=> Acyl-carrier protein. CoA + Apo-[acyl-carrier protein] <=> Adenosine 3',5'-bisphosphate + Acyl-carrier protein (R01625, EC 2.7.8.7). Catalysed by holo-[acyl-carrier protein] synthase: JW886_04565.
  alpha-D-Glucose <=> alpha-D-Glucose 6-phosphate. ATP + alpha-D-Glucose <=> ADP + alpha-D-Glucose 6-phosphate (R01786, EC 2.7.1.2). Catalysed by glucokinase: JW886_09480.
  N6-Acetyl-LL-2,6-diaminoheptanedioate <=> LL-2,6-Diaminoheptanedioate. N6-Acetyl-LL-2,6-diaminoheptanedioate + H2O <=> Acetate + LL-2,6-Diaminoheptanedioate (R02733, EC 3.5.1.47). Catalysed by N-acetyldiaminopimelate deacetylase: JW886_02355.
  (R,R)-Butane-2,3-diol <=> (R)-Acetoin. (R,R)-Butane-2,3-diol + NAD+ <=> (R)-Acetoin + NADH + H+ (R02946, EC 1.1.1.4). Catalysed by meso-butanediol dehydrogenase / (S,S)-butanediol dehydrogenase / diacetyl reductase: JW886_04815.
  (S,S)-Butane-2,3-diol <=> (S)-Acetoin. (S,S)-Butane-2,3-diol + NAD+ <=> (S)-Acetoin + NADH + H+ (R03707, EC 1.1.1.76). Catalysed by meso-butanediol dehydrogenase / (S,S)-butanediol dehydrogenase / diacetyl reductase: JW886_04815.
  5-Phosphoribosylamine <=> 5'-Phosphoribosylglycinamide. ATP + 5-Phosphoribosylamine + Glycine <=> ADP + Orthophosphate + 5'-Phosphoribosylglycinamide (R04144, EC 6.3.4.13). Catalysed by phosphoribosylamine---glycine ligase: purD (JW886_06865).
  5'-Phosphoribosylglycinamide <=> 5'-Phosphoribosyl-N-formylglycinamide. 10-Formyltetrahydrofolate + 5'-Phosphoribosylglycinamide <=> Tetrahydrofolate + 5'-Phosphoribosyl-N-formylglycinamide (R04325, EC 2.1.2.2). Catalysed by phosphoribosylglycinamide formyltransferase 1: purN (JW886_06895).
  5'-Phosphoribosyl-N-formylglycinamide <=> 2-(Formamido)-N1-(5'-phosphoribosyl)acetamidine. ATP + 5'-Phosphoribosyl-N-formylglycinamide + L-Glutamine + H2O <=> ADP + Orthophosphate + 2-(Formamido)-N1-(5'-phosphoribosyl)acetamidine + L-Glutamate (R04463, EC 6.3.5.3). Catalysed by phosphoribosylformylglycinamidine synthase subunit PurS: purS (JW886_06955); phosphoribosylformylglycinamidine synthase subunit PurQ / glutaminase: purQ; phosphoribosylformylglycinamidine synthase subunit PurL: purL (JW886_06945).
  2-(Formamido)-N1-(5'-phosphoribosyl)acetamidine <=> Aminoimidazole ribotide. ATP + 2-(Formamido)-N1-(5'-phosphoribosyl)acetamidine <=> ADP + Orthophosphate + Aminoimidazole ribotide (R04208, EC 6.3.3.1). Catalysed by phosphoribosylformylglycinamidine cyclo-ligase: JW886_06900.
  Aminoimidazole ribotide <=> 5-Carboxyamino-1-(5-phospho-D-ribosyl)imidazole. ATP + Aminoimidazole ribotide + HCO3- <=> ADP + Orthophosphate + 5-Carboxyamino-1-(5-phospho-D-ribosyl)imidazole (R07404, EC 6.3.4.18). Catalysed by 5-(carboxyamino)imidazole ribonucleotide synthase: purK (JW886_06855).
  5-Carboxyamino-1-(5-phospho-D-ribosyl)imidazole <=> 1-(5-Phospho-D-ribosyl)-5-amino-4-imidazolecarboxylate (R07405, EC 5.4.99.18). Catalysed by 5-(carboxyamino)imidazole ribonucleotide mutase: purE (JW886_06860).
  1-(5-Phospho-D-ribosyl)-5-amino-4-imidazolecarboxylate <=> 1-(5'-Phosphoribosyl)-5-amino-4-(N-succinocarboxamide)-imidazole. ATP + 1-(5-Phospho-D-ribosyl)-5-amino-4-imidazolecarboxylate + L-Aspartate <=> ADP + Orthophosphate + 1-(5'-Phosphoribosyl)-5-amino-4-(N-succinocarboxamide)-imidazole (R04591, EC 6.3.2.6). Catalysed by phosphoribosylaminoimidazole-succinocarboxamide synthase: JW886_06960.
  1-(5'-Phosphoribosyl)-5-amino-4-(N-succinocarboxamide)-imidazole <=> 1-(5'-Phosphoribosyl)-5-amino-4-imidazolecarboxamide. 1-(5'-Phosphoribosyl)-5-amino-4-(N-succinocarboxamide)-imidazole <=> Fumarate + 1-(5'-Phosphoribosyl)-5-amino-4-imidazolecarboxamide (R04559, EC 4.3.2.2). Catalysed by adenylosuccinate lyase: purB (JW886_07745).
  1-(5'-Phosphoribosyl)-5-amino-4-imidazolecarboxamide <=> 1-(5'-Phosphoribosyl)-5-formamido-4-imidazolecarboxamide. 10-Formyltetrahydrofolate + 1-(5'-Phosphoribosyl)-5-amino-4-imidazolecarboxamide <=> Tetrahydrofolate + 1-(5'-Phosphoribosyl)-5-formamido-4-imidazolecarboxamide (R04560, EC 2.1.2.3). Catalysed by phosphoribosylaminoimidazolecarboxamide formyltransferase / IMP cyclohydrolase: purH.
  N6-Acetyl-LL-2,6-diaminoheptanedioate <=> N-Acetyl-L-2-amino-6-oxopimelate. N6-Acetyl-LL-2,6-diaminoheptanedioate + 2-Oxoglutarate <=> N-Acetyl-L-2-amino-6-oxopimelate + L-Glutamate (R04467, EC 2.6.1.-). Catalysed by aminotransferase: JW886_01225.
  2-Octaprenyl-6-methoxy-1,4-benzoquinone <=> 2-Octaprenyl-3-methyl-6-methoxy-1,4-benzoquinone. 2-Octaprenyl-6-methoxy-1,4-benzoquinone + S-Adenosyl-L-methionine <=> 2-Octaprenyl-3-methyl-6-methoxy-1,4-benzoquinone + S-Adenosyl-L-homocysteine (R04990). Catalysed by demethylmenaquinone methyltransferase / 2-methoxy-6-polyprenyl-1,4-benzoquinol methylase: JW886_07920.
  meso-2,3-Butanediol <=> (R)-Acetoin. meso-2,3-Butanediol + NAD+ <=> (R)-Acetoin + NADH + H+ (R10505, EC 1.1.1.-). Catalysed by meso-butanediol dehydrogenase / (S,S)-butanediol dehydrogenase / diacetyl reductase: JW886_04815.
  Links Sinigrin and Sinigrin-6-phosphate. Sinigrin + Protein N(pi)-phospho-L-histidine <=> Sinigrin-6-phosphate + Protein histidine (R13791, EC 2.7.1.-). Catalysed by beta-glucoside PTS system EIICBA component: JW886_02390, JW886_06585, JW886_07950.
  UDP-glucose <=> D-Glucose 1-phosphate. UTP + D-Glucose 1-phosphate <=> Diphosphate + UDP-glucose (R00289, EC 2.7.7.9). Catalysed by UTP--glucose-1-phosphate uridylyltransferase: galU (JW886_06330).
  D-Fructose <=> D-Fructose 6-phosphate. ATP + D-Fructose <=> ADP + D-Fructose 6-phosphate (R00760, EC 2.7.1.4). Catalysed by fructokinase: JW886_06700.
  Sucrose <=> D-Fructose. Sucrose + H2O <=> D-Fructose + D-Glucose (R00801, EC 3.2.1.20). Catalysed by alpha-glucosidase: JW886_03980, JW886_07985.
  Enzyme N6-(dihydrolipoyl)lysine + NAD+ <=> Enzyme N6-(lipoyl)lysine + NADH + H+ (R07618, EC 1.8.1.4). Catalysed by dihydrolipoyl dehydrogenase: lpdA.
  Sinigrin-6-phosphate + H2O <=> Allyl isothiocyanate + Sulfate + D-Glucose 6-phosphate (R13792, EC 3.2.1.86). Catalysed by 6-phospho-beta-glucosidase: JW886_01865, JW886_02985, JW886_06580, JW886_06710, ascB (JW886_07945), JW886_08500.

## Other genes on the map
  plsX (JW886_01300): phosphate acyltransferase PlsX [K03621; EC 2.3.1.274]

## Modules complete in this genome
  Cysteine biosynthesis, serine => cysteine (M00021)
  Tryptophan biosynthesis, chorismate => tryptophan (M00023)
  C10-C20 isoprenoid biosynthesis, bacteria (M00364)
  Histidine biosynthesis, PRPP => histidine (M00026)
  Menaquinone biosynthesis, chorismate (+ polyprenyl-PP) => menaquinol (M00116)
  Threonine biosynthesis, aspartate => homoserine => threonine (M00018)
  dTDP-L-Rha biosynthesis, Glc-1P => dTDP-L-Rha (M00793)
